EMBL GEMs Campylobacter curvus 525 92: Arginine and proline metabolism
Organism: Campylobacter curvus 525 92
16 reactions and 16 genes.
The model file names no subsystems; reactions are grouped by the subsystem or pathway that their identifiers have in BiGG, VMH, KEGG or MetaCyc, so a group may be only a fragment of its pathway.

reaction | equation | compartment | EC | gene rule | PMID
Acetylornithine transaminase | N2-Acetyl-L-ornithine + 2-Oxoglutarate <-> N-Acetyl-L-glutamate 5-semialdehyde + L-Glutamate | cytosol | 2.6.1.11 | WP_009651534.1 | -
N-acetyl-g-glutamyl-phosphate reductase | N-Acetyl-L-glutamate 5-semialdehyde + NADP+ + Phosphate <-> N-Acetyl-L-glutamyl 5-phosphate + H+ + NADPH | cytosol | 1.2.1.38 | WP_011992678.1 | -
N-acetylglutamate synthase | Acetyl-CoA + L-Glutamate -> N-Acetyl-L-glutamate + CoA + H+ | cytosol | 2.3.1.1 | WP_009650212.1 or WP_009651178.1 | -
Acetylglutamate kinase | N-Acetyl-L-glutamate + ATP -> N-Acetyl-L-glutamyl 5-phosphate + ADP | cytosol | 2.7.2.8 | WP_009650002.1 | -
Glutamate 5-kinase | ATP + L-Glutamate -> ADP + L-Glutamate 5-phosphate | cytosol | 2.7.2.11 | WP_011991670.1 | -
Glutamate-5-semialdehyde dehydrogenase | L-Glutamate 5-phosphate + H+ + NADPH -> L-Glutamate 5-semialdehyde + NADP+ + Phosphate | cytosol | 1.2.1.41 | WP_009649486.1 | -
L-glutamate 5-semialdehyde dehydratase (spontaneous) | L-Glutamate 5-semialdehyde -> 1-Pyrroline-5-carboxylate + H+ + H2O | cytosol | - | none (spontaneous) | -
Pyrroline-5-carboxylate reductase | 1-Pyrroline-5-carboxylate + 2 H+ + NADPH -> NADP+ + L-Proline | cytosol | 1.5.1.2 | WP_011991672.1 | -
Carbamoyl-phosphate synthase (glutamine-hydrolysing) | 2 ATP + L-Glutamine + H2O + Bicarbonate -> 2 ADP + Carbamoyl phosphate + L-Glutamate + 2 H+ + Phosphate | cytosol | 6.3.5.5 | WP_011991783.1 and WP_011991799.1 | -
Ornithine carbamoyltransferase | Carbamoyl phosphate + Ornithine <-> L-Citrulline + H+ + Phosphate | cytosol | 2.1.3.3 | WP_009650487.1 | -
Argininosuccinate synthase | L-Aspartate + ATP + L-Citrulline -> AMP + N(omega)-(L-Arginino)succinate + H+ + Diphosphate | cytosol | 6.3.4.5 | WP_011992901.1 or WP_041743298.1 | -
Argininosuccinate lyase | N(omega)-(L-Arginino)succinate <-> L-Arginine + Fumarate | cytosol | 4.3.2.1 | WP_011992025.1 | -
Arginine decarboxylase | L-Arginine + H+ -> Agmatine + CO2 | cytosol | 4.1.1.19 | speA | -
Ornithine transaminase | 2-Oxoglutarate + Ornithine -> L-Glutamate + L-Glutamate 5-semialdehyde | cytosol | 2.6.1.13 | WP_009651534.1 | -
Glutathionylspermidine amidase | Glutathionylspermidine + H2O -> Reduced glutathione + Spermidine | cytosol | 3.5.1.-, 3.5.1.78 | WP_011991735.1 | -
Glutathionylspermidine synthetase | ATP + Reduced glutathione + Spermidine -> ADP + Glutathionylspermidine + H+ + Phosphate | cytosol | 6.3.1.8, 6.3.1.9 | WP_011991735.1 | -

Genes: WP_009650002.1, WP_009650212.1, WP_009651178.1, WP_009651534.1, WP_011992678.1, speA, WP_011992025.1, WP_011992901.1, WP_041743298.1, WP_011991783.1, WP_011991799.1, WP_009649486.1, WP_011991670.1, WP_011991735.1, WP_009650487.1, WP_011991672.1